Pathway: RNA degradation - Acetobacter pasteurianus 386B
KEGG pathway apk03018
Organism: Acetobacter pasteurianus 386B (Prokaryotes > Bacteria > Alphaproteobacteria > Acetobacter)
Projected from a reference pathway through KEGG orthologs, so not all of it need apply to this organism.
Class: Genetic Information Processing > Folding, sorting and degradation

[Genes]
* nudH (APA386B_2491): (di)nucleoside polyphosphate hydrolase [K08311; EC 3.6.1.-]
* rne (APA386B_898): ribonuclease E [K08300; EC 3.1.26.12]
* eno (APA386B_2618): enolase [K01689; EC 4.2.1.11]
* pnp (APA386B_1239): polynucleotide phosphorylase/polyadenylase [K00962; EC 2.7.7.8]
* rhiE (APA386B_2140): ATP-dependent RNA helicase RhlE [K11927; EC 5.6.2.7]
* rhlE (APA386B_841): putative ATP-dependent RNA helicase RhlE [K11927; EC 5.6.2.7]
* rnr (APA386B_2260): ribonuclease R [K12573; EC 3.1.13.1]
* deaD (APA386B_1279): DEAD/DEAH box helicase domain-containing protein [K05592; EC 5.6.2.7]
* recQ (APA386B_96): ATP-dependent DNA helicase RecQ [K03654; EC 5.6.2.4]
* rho (APA386B_1793): transcription termination factor Rho [K03628]
* APA386B_553: metal-dependent hydrolase [K12574; EC 3.1.-.-]
* dnaK (APA386B_1774): chaperone protein DnaK (heat shock protein 70) [K04043]
* groL (APA386B_727): chaperonin GroEL [K04077; EC 5.6.1.7]
* hfq (APA386B_679): RNA-binding protein Hfq [K03666]
* ppk (APA386B_2383): polyphosphate kinase [K00937; EC 2.7.4.1]
* APA386B_2080: hypothetical protein [K22468; EC 2.7.4.34]
* papS (APA386B_2487): poly(A) polymerase/t-RNA nucleotidyltransferase [K00970; EC 2.7.7.19]
